A KEGG organism pathway
Organism: Rathayibacter toxicus 70137 (Prokaryotes > Bacteria > Actinomycetota > Rathayibacter)
Genes are placed on KEGG's reference pathway by orthology. The organism may not use every step.

Genes
- TI83_01010: single-stranded DNA-binding protein [K03111]
- TI83_05955: hypothetical protein [K03111]
- TI83_00915: recombinase RecF [K03629]
- TI83_05250: DNA recombination protein RecO [K03584]
- TI83_09450: recombinase RecR [K06187]
- TI83_04485: recombinase RecA [K03553]
- TI83_06835: DNA polymerase I [K02335; EC 2.7.7.7]
- TI83_07280: ATP-dependent DNA helicase RuvA [K03550]
- ruvB (TI83_07275): ATP-dependent DNA helicase RuvB [K03551; EC 5.6.2.4]
- TI83_07285: hypothetical protein [K01159; EC 3.1.21.10]
- TI83_07575: ATP-dependent DNA helicase RecG [K03655; EC 5.6.2.4]
- TI83_05055: DNA polymerase III subunit alpha [K02337; EC 2.7.7.7]
- TI83_00925: DNA polymerase III subunit beta [K02338; EC 2.7.7.7]
- TI83_09455: DNA polymerase III subunit gamma/tau [K02343; EC 2.7.7.7]
- TI83_07345: DNA polymerase III subunit delta [K02340; EC 2.7.7.7]
- TI83_09330: DNA polymerase III subunit delta' [K02341; EC 2.7.7.7]
- TI83_06580: DNA polymerase III subunit epsilon [K02342; EC 2.7.7.7]
- TI83_07030: preprotein translocase subunit SecA [K04066; EC 5.6.2.4]

Name of this pathway: Homologous recombination - Rathayibacter toxicus 70137
KEGG pathway rtx03440
Class: Genetic Information Processing > Replication and repair

Homologous recombination (HR) is essential for the accurate repair of DNA double-strand breaks (DSBs), potentially lethal lesions. HR takes place in the late S-G2 phase of the cell cycle and involves the generation of a single-stranded region of DNA, followed by strand invasion, formation of a Holliday junction, DNA synthesis using the intact strand as a template, branch migration and resolution. It is investigated that RecA/Rad51 family proteins play a central role. The breast cancer susceptibility protein Brca2 and the RecQ helicase BLM (Bloom syndrome mutated) are tumor suppressors that maintain genome integrity, at least in part, through HR.
